# alpha-Linolenic acid metabolism - Yersinia hibernica LC20
KEGG pathway yel00592
Organism: Yersinia hibernica LC20 (Prokaryotes > Bacteria > Enterobacteria > Yersinia)
Projected from a reference pathway through KEGG orthologs, so not all of it need apply to this organism.
Only part of this genome's gene assignments is listed here.
Class: Metabolism > Lipid metabolism

[Reactions]
  3-Oxo-OPC8-CoA => OPC6-CoA. OPC6-CoA + Acetyl-CoA <=> CoA + 3-Oxo-OPC8-CoA (R07891, EC 2.3.1.16). Catalysed by acetyl-CoA acyltransferase: LC20_03776, LC20_04965.
  3-Oxo-OPC6-CoA => OPC4-CoA. OPC4-CoA + Acetyl-CoA <=> CoA + 3-Oxo-OPC6-CoA (R07895, EC 2.3.1.16). Catalysed by acetyl-CoA acyltransferase: LC20_03776, LC20_04965.
  3-Oxo-OPC4-CoA => (+)-7-Isojasmonic acid CoA. (+)-7-Isojasmonic acid CoA + Acetyl-CoA <=> CoA + 3-Oxo-OPC4-CoA (R07899, EC 2.3.1.16). Catalysed by acetyl-CoA acyltransferase: LC20_03776, LC20_04965.
  Phosphatidylcholine => (9Z,12Z,15Z)-Octadecatrienoic acid. Phosphatidylcholine + H2O <=> 1-Acyl-sn-glycero-3-phosphocholine + (9Z,12Z,15Z)-Octadecatrienoic acid (R07859, EC 3.1.1.4). Catalysed by phospholipase A1/A2: LC20_05038.
  Phosphatidylcholine => (9Z,12Z,15Z)-Octadecatrienoic acid. Phosphatidylcholine + H2O <=> 2-Acyl-sn-glycero-3-phosphocholine + (9Z,12Z,15Z)-Octadecatrienoic acid (R07860, EC 3.1.1.32). Catalysed by phospholipase A1/A2: LC20_05038.
